Organism: Homo sapiens
Category: Metabolic

Summary
A triglyceride (TG, triacylglycerol, TAG, or triacylglyceride) is an ester derived from glycerol and three fatty acids. Triglycerides are the main constituents of body fat in humans and other animals, as well as vegetable fat. They are also present in the blood to enable the bidirectional transference of adipose fat and blood glucose from the liver, and are a major component of human skin oils. (Wikipedia) De novo biosynthesis of triglycerides is also known as the phosphatidic acid pathway, and it is mainly associated with the liver and adipose tissue. All membrane-localized enzymes are coloured dark green in the image. First, dihydroxyacetone phosphate (or glycerone phosphate) from glycolysis is used by the cytosolic enzyme glycerol-3-phosphate dehydrogenase [NAD(+)] to synthesize sn-glycerol 3-phosphate. Second, the mitochondrial outer membrane enzyme glycerol-3-phosphate acyltransferase esterifies an acyl-group to the sn-1 position of sn-glycerol 3-phosphate to form 1-acyl-sn-glycerol 3-phosphate (lysophosphatidic acid or LPA). The next three steps are localized to the endoplasmic reticulum membrane. The enzyme 1-acyl-sn-glycerol-3-phosphate acyltransferase converts LPA into phosphatidic acid (1,2-diacyl-sn-glycerol 3-phosphate) by esterifying an acyl-group to the sn-2 position of the glycerol backbone. Next, magnesium-dependent phosphatidate phosphatase catalyzes the conversion of phosphatidic acid into diacylglycerol. Last, the enzyme diacylglycerol O-acyltransferase synthesizes triacylglycerol from diacylglycerol and a fatty acyl-CoA.

Reactions
1. NADH + Dihydroxyacetone phosphate + Hydrogen Ion => NAD + Glycerol 3-phosphate; catalysed by Glycerol-3-phosphate dehydrogenase [NAD(+)], cytoplasmic (GPD1)
2. Gondoyl-CoA + Glycerol 3-phosphate => Coenzyme A + LPA(20:1(11Z)/0:0); catalysed by Glycerol-3-phosphate acyltransferase 1, mitochondrial (GPAM)
3. Eicosapentaenoyl-CoA + LPA(20:1(11Z)/0:0) => Coenzyme A + PA(20:1(11Z)/20:5(5Z,8Z,11Z,14Z,17Z)); catalysed by 1-acyl-sn-glycerol-3-phosphate acyltransferase alpha (AGPAT1)
4. Water + PA(20:1(11Z)/20:5(5Z,8Z,11Z,14Z,17Z)) => DG(20:1(11Z)/20:5(5Z,8Z,11Z,14Z,17Z)/0:0) + Phosphate; catalysed by Phosphatidate phosphatase LPIN1 (LPIN1)
5. DG(20:1(11Z)/20:5(5Z,8Z,11Z,14Z,17Z)/0:0) + Docosadienoyl-CoA => Coenzyme A + TG(20:1(11Z)/20:5(5Z,8Z,11Z,14Z,17Z)/22:2(13Z,16Z)); catalysed by Diacylglycerol O-acyltransferase 1 (DGAT1)

Linked pathways
Glycolysis via Dihydroxyacetone phosphate

Proteins
Glycerol-3-phosphate acyltransferase 1, mitochondrial (GPAM, Q9HCL2); Glycerol-3-phosphate dehydrogenase [NAD(+)], cytoplasmic (GPD1, P21695); 1-acyl-sn-glycerol-3-phosphate acyltransferase alpha (AGPAT1, Q99943); Diacylglycerol O-acyltransferase 1 (DGAT1, O75907); Phosphatidate phosphatase LPIN1 (LPIN1, Q14693)

Metabolites
Coenzyme A; DG(20:1(11Z)/20:5(5Z,8Z,11Z,14Z,17Z)/0:0); Dihydroxyacetone phosphate; Docosadienoyl-CoA; Eicosapentaenoyl-CoA; Glycerol 3-phosphate; Gondoyl-CoA; Hydrogen Ion; LPA(20:1(11Z)/0:0); NAD; NADH; PA(20:1(11Z)/20:5(5Z,8Z,11Z,14Z,17Z)); Phosphate; TG(20:1(11Z)/20:5(5Z,8Z,11Z,14Z,17Z)/22:2(13Z,16Z)); Water

References
PMID 18238778, PMID 21873652, PMID 16214399, PMID 8944226, PMID 24549054, PMID 7772607, PMID 14702039, PMID 17974005

Pathway: De Novo Triacylglycerol Biosynthesis TG(20:1(11Z)/20:5(5Z,8Z,11Z,14Z,17Z)/22:2(13Z,16Z)) (SMP0022953, PW023828)